DHQTi (BioSystemsUM/BioISO): genome-scale metabolic model of Escherichia coli str. K-12 substr. MG1655
File DHQTi.xml in the GitHub repository BioSystemsUM/BioISO.

The model has 2582 reactions, 1805 metabolites and 1365 genes. Metabolites by compartment: cytoplasm 1039, periplasm 442, extracellular 324.

Subsystems (reactions, genes):
- Transport, Inner Membrane: 332, 248
- Exchange and demand reactions: 330, 0
- Transport, Outer Membrane Porin: 270, 7
- Glycerophospholipid Metabolism: 246, 24
- Cofactor and Prosthetic Group Biosynthesis: 219, 179
- Alternate Carbon Metabolism: 195, 178
- Nucleotide Salvage Pathway: 140, 78
- Cell Envelope Biosynthesis: 134, 53
- Inorganic Ion Transport and Metabolism: 112, 82
- Lipopolysaccharide Biosynthesis / Recycling: 71, 56
- Oxidative Phosphorylation: 52, 99
- Transport, Outer Membrane: 46, 24
- Membrane Lipid Metabolism: 41, 15
- Arginine and Proline Metabolism: 40, 41
- Murein Recycling: 38, 29
- Unassigned: 27, 34
- Purine and Pyrimidine Biosynthesis: 25, 22
- Tyrosine, Tryptophan, and Phenylalanine Metabolism: 22, 23
- tRNA Charging: 22, 24
- Glycolysis/Gluconeogenesis: 22, 33
- Threonine and Lysine Metabolism: 19, 20
- Valine, Leucine, and Isoleucine Metabolism: 16, 15
- Methionine Metabolism: 15, 15
- Murein Biosynthesis: 15, 10
- Citric Acid Cycle: 14, 22
- Glycine and Serine Metabolism: 14, 15
- Nitrogen Metabolism: 13, 16
- Cysteine Metabolism: 13, 25
- Pentose Phosphate Pathway: 12, 15
- Pyruvate Metabolism: 10, 39
- Histidine Metabolism: 10, 9
- Methylglyoxal Metabolism: 9, 8
- Alanine and Aspartate Metabolism: 9, 12
- Folate Metabolism: 9, 10
- Anaplerotic Reactions: 8, 10
- Glutamate Metabolism: 6, 11
- Glyoxylate Metabolism: 4, 4
- Reactions with no subsystem: 2, 0

Biomass reaction E. coli biomass objective function (iJO1366) - WT - with 53.95 GAM estimate: 0.000223 10-Formyltetrahydrofolate [cytoplasm] + 0.000223 2-Demethylmenaquinol 8 [cytoplasm] + 2.5e-05 [2Fe-2S] iron-sulfur cluster [cytoplasm] + 0.000248 [4Fe-4S] iron-sulfur cluster [cytoplasm] + 0.000223 5-Methyltetrahydrofolate [cytoplasm] + 0.000279 Acetyl-CoA [cytoplasm] + 0.000223 Adenosylcobalamin [cytoplasm] + 0.499149 L-Alanine [cytoplasm] + 0.000223 S-Adenosyl-L-methionine [cytoplasm] + 0.28742 L-Arginine [cytoplasm] + 0.234232 L-Asparagine [cytoplasm] + 0.234232 L-Aspartate [cytoplasm] + 54.12 ATP [cytoplasm] + 0.000116 bis-molybdopterin guanine dinucleotide [cytoplasm] + 2e-06 Biotin [cytoplasm] + 0.004952 Calcium [cytoplasm] + 0.000223 chorismate [cytoplasm] + 0.004952 Chloride [cytoplasm] + 0.000168 Coenzyme A [cytoplasm] + 2.4e-05 Co2+ [cytoplasm] + 0.129799 CTP [cytoplasm] + 0.000674 Cu2+ [cytoplasm] + 0.088988 L-Cysteine [cytoplasm] + 0.024805 dATP [cytoplasm] + 0.025612 dCTP [cytoplasm] + 0.025612 dGTP [cytoplasm] + 0.024805 dTTP [cytoplasm] + 0.000223 Enterochelin [cytoplasm] + 0.000223 Flavin adenine dinucleotide oxidized [cytoplasm] + 0.006388 Fe2+ [cytoplasm] + 0.007428 Fe3+ [cytoplasm] + 0.255712 L-Glutamine [cytoplasm] + 0.255712 L-Glutamate [cytoplasm] + 0.595297 Glycine [cytoplasm] + 0.154187 Glycogen [cytoplasm] + 0.000223 Reduced glutathione [cytoplasm] + 0.209121 GTP [cytoplasm] + 48.7529 H2O [cytoplasm] + 0.000223 Heme O [cytoplasm] + 0.092056 L-Histidine [cytoplasm] + 0.282306 L-Isoleucine [cytoplasm] + 0.18569 potassium [cytoplasm] + 0.437778 L-Leucine [cytoplasm] + 3e-06 lipoate (protein bound) [cytoplasm] + 0.333448 L-Lysine [cytoplasm] + 3.1e-05 Malonyl-CoA [cytoplasm] + 0.149336 L-Methionine [cytoplasm] + 0.008253 magnesium [cytoplasm] + 0.000223 5,10-Methylenetetrahydrofolate [cytoplasm] + 0.000658 Mn2+ [cytoplasm] + 7e-06 Molybdate [cytoplasm] + 7e-06 molybdopterin cytosine dinucleotide [cytoplasm] + 7e-06 molybdopterin guanine dinucleotide [cytoplasm] + 0.000223 Menaquinol 8 [cytoplasm] + 0.001787 Nicotinamide adenine dinucleotide [cytoplasm] + 4.5e-05 Nicotinamide adenine dinucleotide - reduced [cytoplasm] + 0.000112 Nicotinamide adenine dinucleotide phosphate [cytoplasm] + 0.000335 Nicotinamide adenine dinucleotide phosphate - reduced [cytoplasm] + 0.012379 Ammonium [cytoplasm] + 0.000307 nickel [cytoplasm] + 0.012366 phosphatidylethanolamine (dihexadecanoyl, n-C16:0) [cytoplasm] + 0.009618 phosphatidylethanolamine (dihexadec-9enoyl, n-C16:1) [cytoplasm] + 0.004957 phosphatidylethanolamine (dioctadec-11-enoyl, n-C18:1) [cytoplasm] + 0.005707 Phosphatidylglycerol (dihexadecanoyl, n-C16:0) [cytoplasm] + 0.004439 Phosphatidylglycerol (dihexadec-9-enoyl, n-C16:1) [cytoplasm] + 0.002288 Phosphatidylglycerol (dioctadec-11-enoyl, n-C18:1) [cytoplasm] + 0.180021 L-Phenylalanine [cytoplasm] + 0.000223 Protoheme [cytoplasm] + 0.214798 L-Proline [cytoplasm] + 0.03327 Putrescine [cytoplasm] + 0.000223 Pyridoxal 5'-phosphate [cytoplasm] + 0.000223 Ubiquinol-8 [cytoplasm] + 0.000223 Riboflavin [cytoplasm] + 0.209684 L-Serine [cytoplasm] + 0.000223 Siroheme [cytoplasm] + 0.004126 Sulfate [cytoplasm] + 0.006744 Spermidine [cytoplasm] + 9.8e-05 Succinyl-CoA [cytoplasm] + 0.000223 5,6,7,8-Tetrahydrofolate [cytoplasm] + 0.000223 Thiamine diphosphate [cytoplasm] + 0.246506 L-Threonine [cytoplasm] + 0.055234 L-Tryptophan [cytoplasm] + 0.133993 L-Tyrosine [cytoplasm] + 5.5e-05 Undecaprenyl diphosphate [cytoplasm] + 0.140101 UTP [cytoplasm] + 0.411184 L-Valine [cytoplasm] + 0.000324 Zinc [cytoplasm] + 0.008151 core oligosaccharide lipid A [extracellular] + 0.002944 cardiolipin (tetrahexadecanoyl, n-C16:0) [periplasm] + 0.00229 cardiolipin (tetrahexadec-9-enoyl, n-C16:1) [periplasm] + 0.00118 cardiolipin (tetraoctadec-11-enoyl, n-C18:1) [periplasm] + 0.001345 two linked disacharide tripeptide murein units (uncrosslinked, middle of chain) [periplasm] + 0.000605 two disacharide linked murein units, tripeptide crosslinked tetrapeptide (A2pm->D-ala) (middle of chain) [periplasm] + 0.005381 two linked disacharide tetrapeptide murein units (uncrosslinked, middle of chain) [periplasm] + 0.005448 two disacharide linked murein units, tetrapeptide corsslinked tetrapeptide (A2pm->D-ala) (middle of chain) [periplasm] + 0.000673 three disacharide linked murein units (tetrapeptide crosslinked tetrapeptide (A2pm->D-ala) & tetrapeptide corsslinked tetrapeptide (A2pm->D-ala)) (middle of chain) [periplasm] + 0.031798 phosphatidylethanolamine (dihexadecanoyl, n-C16:0) [periplasm] + 0.024732 phosphatidylethanolamine (dihexadec-9enoyl, n-C16:1) [periplasm] + 0.012747 phosphatidylethanolamine (dioctadec-11-enoyl, n-C18:1) [periplasm] + 0.004892 Phosphatidylglycerol (dihexadecanoyl, n-C16:0) [periplasm] + 0.003805 Phosphatidylglycerol (dihexadec-9-enoyl, n-C16:1) [periplasm] + 0.001961 Phosphatidylglycerol (dioctadec-11-enoyl, n-C18:1) [periplasm] => 53.95 ADP [cytoplasm] + 53.95 H+ [cytoplasm] + 53.9459 Phosphate [cytoplasm] + 0.749831 Diphosphate [cytoplasm]

Biomass reaction E. coli biomass objective function (iJO1366) - core - with 53.95 GAM estimate: 0.000223 10-Formyltetrahydrofolate [cytoplasm] + 2.6e-05 [2Fe-2S] iron-sulfur cluster [cytoplasm] + 0.000223 2-Octaprenyl-6-hydroxyphenol [cytoplasm] + 0.00026 [4Fe-4S] iron-sulfur cluster [cytoplasm] + 0.513689 L-Alanine [cytoplasm] + 0.000223 S-Adenosyl-L-methionine [cytoplasm] + 0.295792 L-Arginine [cytoplasm] + 0.241055 L-Asparagine [cytoplasm] + 0.241055 L-Aspartate [cytoplasm] + 54.1248 ATP [cytoplasm] + 0.000122 bis-molybdopterin guanine dinucleotide [cytoplasm] + 2e-06 Biotin [cytoplasm] + 0.005205 Calcium [cytoplasm] + 0.005205 Chloride [cytoplasm] + 0.000576 Coenzyme A [cytoplasm] + 2.5e-05 Co2+ [cytoplasm] + 0.133508 CTP [cytoplasm] + 0.000709 Cu2+ [cytoplasm] + 0.09158 L-Cysteine [cytoplasm] + 0.026166 dATP [cytoplasm] + 0.027017 dCTP [cytoplasm] + 0.027017 dGTP [cytoplasm] + 0.026166 dTTP [cytoplasm] + 0.000223 Flavin adenine dinucleotide oxidized [cytoplasm] + 0.006715 Fe2+ [cytoplasm] + 0.007808 Fe3+ [cytoplasm] + 0.26316 L-Glutamine [cytoplasm] + 0.26316 L-Glutamate [cytoplasm] + 0.612638 Glycine [cytoplasm] + 0.215096 GTP [cytoplasm] + 48.6015 H2O [cytoplasm] + 0.094738 L-Histidine [cytoplasm] + 0.290529 L-Isoleucine [cytoplasm] + 0.195193 potassium [cytoplasm] + 0.450531 L-Leucine [cytoplasm] + 0.343161 L-Lysine [cytoplasm] + 0.153686 L-Methionine [cytoplasm] + 0.008675 magnesium [cytoplasm] + 0.000223 5,10-Methylenetetrahydrofolate [cytoplasm] + 0.000691 Mn2+ [cytoplasm] + 7e-06 Molybdate [cytoplasm] + 0.001831 Nicotinamide adenine dinucleotide [cytoplasm] + 0.000447 Nicotinamide adenine dinucleotide phosphate [cytoplasm] + 0.013013 Ammonium [cytoplasm] + 0.000323 nickel [cytoplasm] + 0.017868 phosphatidylethanolamine (dihexadecanoyl, n-C16:0) [cytoplasm] + 0.054154 phosphatidylethanolamine (dihexadec-9enoyl, n-C16:1) [cytoplasm] + 0.185265 L-Phenylalanine [cytoplasm] + 0.000223 Protoheme [cytoplasm] + 0.221055 L-Proline [cytoplasm] + 0.000223 Pyridoxal 5'-phosphate [cytoplasm] + 0.000223 Riboflavin [cytoplasm] + 0.215792 L-Serine [cytoplasm] + 0.000223 Siroheme [cytoplasm] + 0.004338 Sulfate [cytoplasm] + 0.000223 5,6,7,8-Tetrahydrofolate [cytoplasm] + 0.000223 Thiamine diphosphate [cytoplasm] + 0.253687 L-Threonine [cytoplasm] + 0.056843 L-Tryptophan [cytoplasm] + 0.137896 L-Tyrosine [cytoplasm] + 5.5e-05 Undecaprenyl diphosphate [cytoplasm] + 0.144104 UTP [cytoplasm] + 0.423162 L-Valine [cytoplasm] + 0.000341 Zinc [cytoplasm] + 0.019456 KDO(2)-lipid IV(A) [extracellular] + 0.013894 two disacharide linked murein units, pentapeptide crosslinked tetrapeptide (A2pm->D-ala) (middle of chain) [periplasm] + 0.045946 phosphatidylethanolamine (dihexadecanoyl, n-C16:0) [periplasm] + 0.02106 phosphatidylethanolamine (dihexadec-9enoyl, n-C16:1) [periplasm] => 53.95 ADP [cytoplasm] + 53.95 H+ [cytoplasm] + 53.9457 Phosphate [cytoplasm] + 0.773903 Diphosphate [cytoplasm]